One subsystem of Alcanivorax-pacificus (paromita98/RECONSTRUCTION-OF-GENOME-SCALE-METABOLIC-MODEL), a genome-scale metabolic model of Isoalcanivorax pacificus: 18 reactions and 14 genes.

- 5 H+ [cytosol] + NADH [cytosol] + Ubiquinone-8 [cytosol] <-> NAD [cytosol] + 4 H+ [extracellular space] + Ubiquinol-8 [cytosol]. NADH dehydrogenase (ubiquinone-8 & 3 protons) (periplasm) (EC 7.1.1.2, 1.6.5.3), encoded by NZ_CP004387_1_2672573_2674123.
- H+ + NADH + Ubiquinone-8 -> NAD + Ubiquinol-8 in the cytosol. dihydronicotinamide adenine dinucleotide-coenzyme Q reductase (EC 7.1.1.2, 1.6.5.3), encoded by NZ_CP004387_1_2672573_2674123.
- H+ + NADH + Ubiquinone-6 -> NAD + Ubiquinol-6 in the cytosol. Complex I dehydrogenase (EC 7.1.1.2, 1.6.5.3), encoded by NZ_CP004387_1_2672573_2674123.
- 2 Cytochrome c3+ [extracellular space] + Ubiquinol-8 [extracellular space] -> 2 H+ [cytosol] + 2 Cytochrome c2+ [extracellular space] + Ubiquinone-8 [extracellular space]. ubiquinol---cytochrome-c reductase (EC 7.1.1.8, 1.10.2.2), encoded by NZ_CP004387_1_1003166_1004425.
- 5 H+ [cytosol] + NADH [cytosol] + methylmenaquinone 7 [cytosol] <-> NAD [cytosol] + 4 H+ [extracellular space] + methymenaquinol 7 [cytosol]. NADH dehydrogenase (methylmenaquinone-7 & 4 protons) (EC 7.1.1.2, 1.6.5.3), encoded by NZ_CP004387_1_2672573_2674123.
- 4 H+ + O2 + 4 Cytochrome c2+ -> 2 H2O + 4 Cytochrome c3+ in the cytosol. Ferrocytochrome-c:oxygen oxidoreductase (EC 1.9.3.1), encoded by (NZ_CP004387_1_3044292_3045878 or NZ_CP004387_1_3335259_3333538 or NZ_CP004387_1_4096018_4098015 or NZ_CP004387_1_520899_519472) and NZ_CP004387_1_3046533_3047348.
- 2 Cytochrome c3+ + QH2 -> 2 H+ + 2 Cytochrome c2+ + Q in the cytosol. Ubiquinol:ferricytochrome-c oxidoreductase (EC 7.1.1.8, 1.10.2.2), encoded by NZ_CP004387_1_1003166_1004425.
- H+ [cytosol] + 2 Cytochrome c3+ [cytosol] + mql7 [cytosol] <-> 2 Cytochrome c2+ [cytosol] + 3 H+ [extracellular space] + Menaquinone 7 [cytosol]. cytochrome-c reductase (menaquinol 7: 3 protons) (EC 7.1.1.8, 1.10.2.2), encoded by NZ_CP004387_1_1003166_1004425.
- H+ + NADH + Menaquinone 7 -> NAD + mql7 in the cytosol. quinone reductase (EC 7.1.1.2, 1.6.5.3), encoded by NZ_CP004387_1_2672573_2674123 or NZ_CP004387_1_3885509_3886102.
- 5 H+ [cytosol] + NADH [cytosol] + Menaquinone 7 [cytosol] -> NAD [cytosol] + 4 H+ [extracellular space] + mql7 [cytosol]. NADH dehydrogenase (menaquinone-7 & 4 protons) (EC 7.1.1.2, 1.6.5.3), encoded by NZ_CP004387_1_2672573_2674123.
- H+ + NADH + Q -> NAD + QH2 in the cytosol. NADH:ubiquinone oxidoreductase (EC 7.1.1.2, 1.6.5.3), encoded by (NZ_CP004387_1_2237000_2235786 and NZ_CP004387_1_2237654_2237043 and NZ_CP004387_1_2238341_2237721 and NZ_CP004387_1_2239140_2238376 and NZ_CP004387_1_2240390_2239161 and NZ_CP004387_1_2241739_2240396) or NZ_CP004387_1_2672573_2674123.
- 2 Cytochrome c3+ [cytosol] + Ubiquinol-8 [cytosol] -> 2 Cytochrome c2+ [cytosol] + 2 H+ [extracellular space] + Ubiquinone-8 [cytosol]. cytochrome-c reductase (ubiquinol8: 4 protons translocated) (EC 7.1.1.8, 1.10.2.2), encoded by NZ_CP004387_1_1003166_1004425.
- H+ + NADH + Menaquinone 8 -> NAD + Menaquinol 8 in the cytosol. NADH dehydrogenase (menaquinone-8 & 0 protons) (EC 7.1.1.2, 1.6.5.3), encoded by NZ_CP004387_1_2672573_2674123.
- NAD [cytosol] + 3 H+ [extracellular space] + Menaquinol 8 [cytosol] -> 4 H+ [cytosol] + NADH [cytosol] + Menaquinone 8 [cytosol]. NADH dehydrogenase (menaquinone-8 & 3 protons) (periplasm) (EC 7.1.1.2, 1.6.5.3), encoded by NZ_CP004387_1_2672573_2674123.
- 3 H+ [cytosol] + NADH [cytosol] + Menaquinone 8 [cytosol] -> NAD [cytosol] + 2 H+ [extracellular space] + Menaquinol 8 [cytosol]. NADH dehydrogenase (menaquinone-8 & 2 protons) (EC 7.1.1.2, 1.6.5.3), encoded by NZ_CP004387_1_2672573_2674123.
- NAD [cytosol] + 3 H+ [extracellular space] + 2-Demethylmenaquinol 8 [cytosol] -> 4 H+ [cytosol] + NADH [cytosol] + 2-Demethylmenaquinone 8 [cytosol]. NADH dehydrogenase (demethylmenaquinone-8 & 3 protons) (periplasm) (EC 7.1.1.2, 1.6.5.3), encoded by NZ_CP004387_1_2672573_2674123.
- H+ + NADH + 2-Demethylmenaquinone 8 -> NAD + 2-Demethylmenaquinol 8 in the cytosol. quinone reductase (EC 7.1.1.2, 1.6.5.3), encoded by NZ_CP004387_1_2672573_2674123 or NZ_CP004387_1_3885509_3886102.
- 3.8 H+ [cytosol] + NADH [cytosol] + 2-Demethylmenaquinone 8 [cytosol] -> NAD [cytosol] + 2.8 H+ [extracellular space] + 2-Demethylmenaquinol 8 [cytosol]. NADH dehydrogenase (demethylmenaquinone-8 & 2.8 protons) (EC 7.1.1.2, 1.6.5.3), encoded by NZ_CP004387_1_2672573_2674123.

Genes: NZ_CP004387_1_3044292_3045878, NZ_CP004387_1_3335259_3333538, NZ_CP004387_1_4096018_4098015, NZ_CP004387_1_520899_519472, NZ_CP004387_1_3046533_3047348, NZ_CP004387_1_2672573_2674123, NZ_CP004387_1_3885509_3886102, NZ_CP004387_1_1003166_1004425, NZ_CP004387_1_2237000_2235786, NZ_CP004387_1_2237654_2237043, NZ_CP004387_1_2238341_2237721, NZ_CP004387_1_2239140_2238376, NZ_CP004387_1_2240390_2239161, NZ_CP004387_1_2241739_2240396

Subsystem: Fe(II) oxidation